One subsystem of S. cerevisiae genome-scale model (bheavner/yeast_models), a genome-scale metabolic model of Saccharomyces cerevisiae: 10 reactions.

- acetyl-CoA + L-homoserine ⇌ CoA + O-acetyl-L-homoserine in the cytoplasm. Homoserine O-acetyltransferase (EC 2.3.1.31), no gene assigned.
- ATP + sulfate → 5'-adenylyl sulfate + diphosphate in the cytoplasm. Sulfate adenylyltransferase (EC 2.7.7.4), no gene assigned.
- 5'-adenylyl sulfate + ATP → 3'-phospho-5'-adenylyl sulfate + ADP in the cytoplasm. Adenylyl-sulfate kinase (EC 2.7.1.25), no gene assigned.
- 3'-phospho-5'-adenylyl sulfate + thioredoxin dithiol → adenosine 3',5'-bisphosphate + thioredoxin disulfide + sulfite in the cytoplasm. Phosphoadenosine phosphosulfate reductase (EC 1.8.4.8), no gene assigned.
- adenosine 3',5'-bisphosphate → AMP + phosphate in the cytoplasm. 3'(2'),5'-bisphosphate nucleotidase (EC 3.1.3.7), no gene assigned.
- 3 NADPH + sulfite ⇌ H2S + 3 NADP(+) in the cytoplasm. Sulfite reductase [NADPH] subunit beta (EC 1.8.1.2), no gene assigned.
- 3 NADPH + sulfite ⇌ H2S + 3 NADP(+) in the cytoplasm. Sulfite reductase [NADPH] flavoprotein component (EC 1.8.1.2), no gene assigned.
- H2S + O-acetyl-L-serine → acetate + L-cysteine in the cytoplasm. Putative cysteine synthase (EC 2.5.1.47), no gene assigned.
- ADP + sulfate ⇌ 5'-adenylyl sulfate + phosphate in the cytoplasm. ADP-sulfurylase (EC 2.7.7.5), no gene assigned.
- acetyl-CoA + L-serine → CoA + O-acetyl-L-serine in the cytoplasm. Serine transacetylase (EC 2.3.1.30), no gene assigned.

Subsystem: Cysteine metabolism